Lipopolysaccharide Biosynthesis / Recycling in Gluconobacter oxydans 621H
Subsystem of EMBL GEMs Gluconobacter oxydans 621H, a genome-scale metabolic model of Gluconobacter oxydans 621H. It holds 36 reactions and 17 genes.
The model file names no subsystems; reactions are grouped by the subsystem or pathway that their identifiers have in BiGG, VMH, KEGG or MetaCyc, so a group may be only a fragment of its pathway.

reaction | equation | compartment | EC | gene rule | PMID
3-deoxy -D-manno-octulosonic -acid 8-phosphate synthase | D-Arabinose 5-phosphate + H2O + Phosphoenolpyruvate → 3-Deoxy-D-manno-octulosonate 8-phosphate + Phosphate | cytosol | 2.5.1.55 | WP_011253784.1 | -
3-deoxy-manno-octulosonate-8-phosphatase | H2O + 3-Deoxy-D-manno-octulosonate 8-phosphate → 3-Deoxy-D-manno-2-octulosonate + Phosphate | cytosol | 3.1.3.45 | - | -
3-deoxy-manno-octulosonate cytidylyltransferase | CTP + 3-Deoxy-D-manno-2-octulosonate → CMP-3-deoxy-D-manno-octulosonate + Diphosphate | cytosol | 2.7.7.38 | WP_034954767.1 | -
3-deoxy-D-manno-octulosonic acid transferase | CMP-3-deoxy-D-manno-octulosonate + 2,3,2'3'-Tetrakis(beta-hydroxymyristoyl)-D-glucosaminyl-1,6-beta-D-glucosamine 1,4'-bisphosphate → CMP + H+ + KDO-lipid IV(A) | cytosol | 2.4.99.12 | WP_011253498.1 | -
3-deoxy-D-manno-octulosonic acid transferase | CMP-3-deoxy-D-manno-octulosonate + KDO-lipid IV(A) → CMP + H+ + KDO(2)-lipid IV(A) | cytosol | 2.4.99.13 | WP_011253498.1 | -
Endotoxin Synthesis (lauroyl transferase) | Dodecanoyl-ACP (n-C12:0ACP) + KDO(2)-lipid IV(A) → Acyl carrier protein + KDO(2)-lipid IV(A) with laurate | cytosol | 2.3.1.241 | WP_011253496.1 | -
UDP-N-acetylglucosamine acyltransferase | (R)-3-Hydroxytetradecanoyl-[acyl-carrier protein] + UDP-N-acetyl-D-glucosamine ⇌ Acyl carrier protein + UDP-3-O-(3-hydroxytetradecanoyl)-N-acetylglucosamine | cytosol | 2.3.1.129 | WP_011253342.1 or (WP_011253342.1 and WP_011253554.1) | -
UDP-3-O-acetylglucosamine deacetylase | H2O + UDP-3-O-(3-hydroxytetradecanoyl)-N-acetylglucosamine → Acetate + UDP-3-O-(3-hydroxytetradecanoyl)-D-glucosamine | cytosol | 3.5.1.108 | WP_011251761.1 | -
UDP-3-O-(3-hydroxymyristoyl)glucosamine acyltransferase | (R)-3-Hydroxytetradecanoyl-[acyl-carrier protein] + UDP-3-O-(3-hydroxytetradecanoyl)-D-glucosamine → Acyl carrier protein + H+ + UDP-2,3-bis(3-hydroxytetradecanoyl)glucosamine | cytosol | 2.3.1.191 | WP_024716838.1 | -
Lipid A disaccaride synthase | 2,3-Bis(3-hydroxytetradecanoyl)-beta-D-glucosaminyl 1-phosphate + UDP-2,3-bis(3-hydroxytetradecanoyl)glucosamine → H+ + Lipid A Disaccharide + UDP | cytosol | 2.4.1.182 | WP_011251846.1 | -
Tetraacyldisaccharide 4'kinase | ATP + Lipid A Disaccharide → ADP + H+ + 2,3,2'3'-Tetrakis(beta-hydroxymyristoyl)-D-glucosaminyl-1,6-beta-D-glucosamine 1,4'-bisphosphate | cytosol | 2.7.1.130 | WP_011253497.1 | -
UDP-sugar hydrolase | H2O + UDP-2,3-bis(3-hydroxytetradecanoyl)glucosamine → 2 H+ + 2,3-Bis(3-hydroxytetradecanoyl)-beta-D-glucosaminyl 1-phosphate + UMP | cytosol | 3.6.1.54 | - | -
Endotoxin Synthesis (myristoyl transferase) | KDO(2)-lipid IV(A) with laurate + Myristoyl-ACP (n-C14:0ACP) → Acyl carrier protein + KDO(2)-lipid (A) | cytosol | 2.3.1.243 | - | -
Heptosyltransferase I (LPS core synthesis) | ADP-L-glycero-D-manno-heptose + KDO(2)-lipid (A) → ADP + H+ + Heptosyl-kdo2-lipidA | cytosol | 2.4 | - | -
Heptosyltransferase II (LPS core synthesis) | ADP-L-glycero-D-manno-heptose + Heptosyl-kdo2-lipidA → ADP + H+ + Heptosyl-heptosyl-kdo2-lipidA | cytosol | 2 | WP_011252391.1 or WP_024716763.1 | -
Glucosyltransferase (LPS core synthesis) (glucosyl-(1->4Hep1)-heptosyl-(1->3)-heptosyl-(1->5)-kdo2-lipidA) | Heptosyl-heptosyl-kdo2-lipidA + UDPglucose → H+ + UDP + Glucosyl-heptosyl-heptosyl-kdo2-lipidA | cytosol | - | - | -
Heptosyltransferase (LPS core synthesis) (heptosyl-(1->3Hep2)-glucosyl-(1->4Hep1)-heptosyl-(1->3)-heptosyl-(1->5)-kdo2-lipidA) | ADP-L-glycero-D-manno-heptose + Glucosyl-heptosyl-heptosyl-kdo2-lipidA → ADP + H+ + Heptosyl-glucosyl-heptosyl-heptosyl-kdo2-lipidA | cytosol | - | - | -
Geobacter metallireucens modelified lipid A transport via ABC system (periplasm) | ATP [cytosol] + H2O [cytosol] + Heptosyl-glucosyl-heptosyl-heptosyl-kdo2-lipidA [cytosol] → ADP [cytosol] + H+ [cytosol] + Phosphate [cytosol] + Heptosyl-glucosyl-heptosyl-heptosyl-kdo2-lipidA [periplasm] | several | - | WP_024717235.1 | -
4-amino-4-deoxy-L-arabinotransferase (LPS lipid A modification, periplasmic face of membrane)) | Undecaprenyl phosphate-4-amino-4-deoxy-L-arabinose + Heptosyl-glucosyl-heptosyl-heptosyl-kdo2-lipidA → Undecaprenyl phosphate + 4-Amino-4-deoxy-L-arabinose modified core oligosaccharide lipid A (G. metallireducens, variant 1) | periplasm | - | WP_011252668.1 | -
G. metallireducens core lipid A transport via ABC system (periplasm to extracellular) | ATP [cytosol] + H2O [cytosol] + 4-Amino-4-deoxy-L-arabinose modified core oligosaccharide lipid A (G. metallireducens, variant 1) [periplasm] → ADP [cytosol] + H+ [cytosol] + Phosphate [cytosol] + 4-Amino-4-deoxy-L-arabinose modified core oligosaccharide lipid A (G. metallireducens, variant 1) [extracellular space] | several | - | - | -
Undecaprenyl phosphate transport (cytoplasm to periplasm) | Undecaprenyl phosphate [periplasm] → Undecaprenyl phosphate [cytosol] | several | - | - | -
Galactosyltransferase LPS O antigen biosynthesis | Undecaprenyl phosphate + UDPgalactose → UMP + Undecaprenyl-diphosphate-galactose | cytosol | - | - | -
Rhamnosyl transferase LPS O antigen biosynthesis | DTDP-L-rhamnose + Undecaprenyl-diphosphate-galactose → DTDP + H+ + Undecaprenyl-diphosphate-galactose-rhamnose | cytosol | - | - | -
Mannosyl transferase LPS O antigen biosynthesis | GDP-D-mannose + Undecaprenyl-diphosphate-galactose-rhamnose → GDP + H+ + Undecaprenyl-diphosphate-galactose-rhamnose-mannose | cytosol | - | - | -
Abequosyl transferase LPS O antigen biosynthesis | Undecaprenyl-diphosphate-galactose-rhamnose-mannose + CDP-abequose → CDP + H+ + Undecaprenyl diphosphate galactose-rhamnose-mannose-abequose | cytosol | - | - | -
Lipid A transport via ABC system (periplasm) | ATP [cytosol] + H2O [cytosol] + KDO(2)-lipid (A) [cytosol] → ADP [cytosol] + H+ [cytosol] + Phosphate [cytosol] + KDO(2)-lipid (A) [periplasm] | several | - | WP_024717235.1 | -
Phosphoethanolamine transferase (c-C16:1) | KDO(2)-lipid (A) + Phosphatidylethanolamine (dihexadec-9enoyl, n-C16:1) → 1,2-Diacyl-sn-glycerol (dihexadec-9-enoyl, n-C16:1) + Phosphoethanolamine KDO(2)-lipid (A) | periplasm | - | - | -
Phosphoethanolamine lipid A transport via vector (periplasm to extracellular) | Phosphoethanolamine KDO(2)-lipid (A) [periplasm] → Phosphoethanolamine KDO(2)-lipid (A) [extracellular space] | several | - | - | -
Sedoheptulose 7-phosphate isomerase | Sedoheptulose 7-phosphate → D-Glycero-D-manno-heptose 7-phosphate | cytosol | 5.3.1.28 | - | -
D-glycero-D-manno-heptose 7-phosphate kinase | ATP + D-Glycero-D-manno-heptose 7-phosphate → ADP + D-Glycero-D-manno-heptose 1,7-bisphosphate + H+ | cytosol | - | WP_011252587.1 | -
D-glycero-D-manno-heptose 1,7-bisphosphate phosphatase | D-Glycero-D-manno-heptose 1,7-bisphosphate + H2O → D-Glycero-D-manno-heptose 1-phosphate + Phosphate | cytosol | - | WP_080504756.1 | -
D-glycero-D-manno-hepose 1-phosphate adenyltransferase | ATP + D-Glycero-D-manno-heptose 1-phosphate + H+ → ADP-D-glycero-D-manno-heptose + Diphosphate | cytosol | 2.7.7.70 | WP_011252587.1 | -
ADP-D-glycero-D-manno-heptose epimerase | ADP-D-glycero-D-manno-heptose → ADP-L-glycero-D-manno-heptose | cytosol | 5.1.3.20 | WP_011252693.1 | -
UDP-glucuronate C-4'' decarboxylase | NAD+ + UDP-D-glucuronate → CO2 + NADH + UDP-4-keto-pyranose | cytosol | 1.1.1.305 | - | -
UDP-4''-ketopentose:UDP-4-amino-4-deoxy-L-arabinose aminotransferase | L-Glutamate + UDP-4-keto-pyranose ⇌ 2-Oxoglutarate + Uridine 5''-diphospho-{beta}-4-deoxy-4-amino-L-arabinose | cytosol | 2.6.1.87 | - | -
Transport (cytoplasm to periplasm) | Undecaprenyl phosphate-4-amino-4-deoxy-L-arabinose [cytosol] → Undecaprenyl phosphate-4-amino-4-deoxy-L-arabinose [periplasm] | several | - | - | -